Transport, Outer Membrane Porin in an organism or community that the file does not name (part 2 of 2)
Subsystem of 6D03 (sirno/niche_expansion_data), a genome-scale metabolic model of an organism or community that the file does not name. It holds 202 reactions and 8 genes.
The model file names no subsystems; reactions are grouped by the subsystem or pathway that their identifiers have in BiGG, VMH, KEGG or MetaCyc, so a group may be only a fragment of its pathway.

102. Glycerol transport via diffusion (extracellular to periplasm)
   Glycerol [extracellular space] ⇌ Glycerol [periplasm]
   Genes: SEED_fig_666_1451_peg_2366 or SEED_fig_666_1451_peg_3755 or SEED_fig_666_1451_peg_5548 or SEED_fig_666_1451_peg_58 or SEED_fig_666_1451_peg_978

103. Glycine transport via diffusion (extracellular to periplasm)
   Glycine [extracellular space] ⇌ Glycine [periplasm]
   Genes: SEED_fig_666_1451_peg_2366 or SEED_fig_666_1451_peg_3755 or SEED_fig_666_1451_peg_978

104. GMP transport via diffusion (extracellular to periplasm)
   GMP [extracellular space] ⇌ GMP [periplasm]
   Genes: SEED_fig_666_1451_peg_2366 or SEED_fig_666_1451_peg_3755 or SEED_fig_666_1451_peg_978

105. Guanosine transport via diffusion (extracellular to periplasm)
   Guanosine [extracellular space] ⇌ Guanosine [periplasm]
   Genes: SEED_fig_666_1451_peg_2366 or SEED_fig_666_1451_peg_3755 or SEED_fig_666_1451_peg_978

106. Glutathione transport via diffusion (extracellular to periplasm)
   Reduced glutathione [extracellular space] ⇌ Reduced glutathione [periplasm]
   Genes: SEED_fig_666_1451_peg_2366 or SEED_fig_666_1451_peg_3755 or SEED_fig_666_1451_peg_978

107. Hydrogen peroxide transport via diffusion (external)
   Hydrogen peroxide [extracellular space] ⇌ Hydrogen peroxide [periplasm]
   Genes: SEED_fig_666_1451_peg_2366 or SEED_fig_666_1451_peg_3755 or SEED_fig_666_1451_peg_978

108. H2O transport via diffusion (extracellular to periplasm)
   H2O [extracellular space] ⇌ H2O [periplasm]
   Genes: SEED_fig_666_1451_peg_2366 or SEED_fig_666_1451_peg_3755 or SEED_fig_666_1451_peg_4536 or SEED_fig_666_1451_peg_5548 or SEED_fig_666_1451_peg_58 or SEED_fig_666_1451_peg_978 (can also be spontaneous)

109. H2s transport via diffusion (extracellular to periplasm)
   Hydrogen sulfide [extracellular space] ⇌ Hydrogen sulfide [periplasm]
   Genes: SEED_fig_666_1451_peg_2366 or SEED_fig_666_1451_peg_3755 or SEED_fig_666_1451_peg_978

110. Hydrogen transport via diffusion (extracellular to periplasm)
   H2 [extracellular space] ⇌ H2 [periplasm]
   Genes: SEED_fig_666_1451_peg_2366 or SEED_fig_666_1451_peg_3755 or SEED_fig_666_1451_peg_5548 or SEED_fig_666_1451_peg_58 or SEED_fig_666_1451_peg_978

111. 3-hydroxycinnamic acid transport via diffusion (extracellular to periplasm)
   3-hydroxycinnamic acid [extracellular space] ⇌ 3-hydroxycinnamic acid [periplasm]
   Genes: SEED_fig_666_1451_peg_2366 or SEED_fig_666_1451_peg_3755 or SEED_fig_666_1451_peg_978

112. Mercury (Hg+2) transport via diffusion (extracellular to periplasm)
   Hg2+ [extracellular space] ⇌ Hg2+ [periplasm]
   Genes: SEED_fig_666_1451_peg_2366 or SEED_fig_666_1451_peg_3755 or SEED_fig_666_1451_peg_978

113. L-histidine transport via diffusion (extracellular to periplasm)
   L-Histidine [extracellular space] ⇌ L-Histidine [periplasm]
   Genes: SEED_fig_666_1451_peg_2366 or SEED_fig_666_1451_peg_3755 or SEED_fig_666_1451_peg_978

114. L-homoserine transport via diffusion (extracellular to periplasm)
   L-Homoserine [extracellular space] ⇌ L-Homoserine [periplasm]
   Genes: SEED_fig_666_1451_peg_2366 or SEED_fig_666_1451_peg_3755 or SEED_fig_666_1451_peg_978

115. Proton transport via diffusion (extracellular to periplasm)
   H+ [extracellular space] ⇌ H+ [periplasm]
   Genes: SEED_fig_666_1451_peg_2366 or SEED_fig_666_1451_peg_3755 or SEED_fig_666_1451_peg_5548 or SEED_fig_666_1451_peg_58 or SEED_fig_666_1451_peg_978

116. Hexanoate transport via diffusion (extracellular to periplasm)
   Hexanoate (n-C6:0) [extracellular space] ⇌ Hexanoate (n-C6:0) [periplasm]
   Genes: SEED_fig_666_1451_peg_2366 or SEED_fig_666_1451_peg_3755 or SEED_fig_666_1451_peg_978

117. Hypoxanthine transport via diffusion (extracellular to periplasm)
   Hypoxanthine [extracellular space] ⇌ Hypoxanthine [periplasm]
   Genes: SEED_fig_666_1451_peg_2366 or SEED_fig_666_1451_peg_3755 or SEED_fig_666_1451_peg_5548 or SEED_fig_666_1451_peg_58 or SEED_fig_666_1451_peg_978

118. L-isoleucine transport via diffusion (extracellular to periplasm)
   L-Isoleucine [extracellular space] ⇌ L-Isoleucine [periplasm]
   Genes: SEED_fig_666_1451_peg_2366 or SEED_fig_666_1451_peg_3755 or SEED_fig_666_1451_peg_5548 or SEED_fig_666_1451_peg_58 or SEED_fig_666_1451_peg_978

119. IMP transport via diffusion (extracellular to periplasm)
   IMP [extracellular space] ⇌ IMP [periplasm]
   Genes: SEED_fig_666_1451_peg_2366 or SEED_fig_666_1451_peg_3755 or SEED_fig_666_1451_peg_978

120. Indole transport via diffusion (extracellular to periplasm)
   Indole [extracellular space] ⇌ Indole [periplasm]
   Genes: SEED_fig_666_1451_peg_2366 or SEED_fig_666_1451_peg_3755 or SEED_fig_666_1451_peg_978

121. Inositol transport via diffusion (extracellular to periplasm)
   Myo-Inositol [extracellular space] ⇌ Myo-Inositol [periplasm]
   Genes: SEED_fig_666_1451_peg_2366 or SEED_fig_666_1451_peg_3755 or SEED_fig_666_1451_peg_978

122. Potassium transport via diffusion (extracellular to periplasm)
   Potassium [extracellular space] ⇌ Potassium [periplasm]
   Genes: SEED_fig_666_1451_peg_2366 or SEED_fig_666_1451_peg_3755 or SEED_fig_666_1451_peg_5548 or SEED_fig_666_1451_peg_58 or SEED_fig_666_1451_peg_978

123. L-alanyl-L-glutamate transport via diffusion (extracellular to periplasm)
   L-alanine-L-glutamate [extracellular space] ⇌ L-alanine-L-glutamate [periplasm]
   Genes: SEED_fig_666_1451_peg_2366 or SEED_fig_666_1451_peg_3755 or SEED_fig_666_1451_peg_978

124. Lactose transport via diffusion (extracellular to periplasm)
   Lactose [extracellular space] ⇌ Lactose [periplasm]
   Genes: SEED_fig_666_1451_peg_2366 or SEED_fig_666_1451_peg_3755 or SEED_fig_666_1451_peg_978

125. L-leucine transport via diffusion (extracellular to periplasm)
   L-Leucine [extracellular space] ⇌ L-Leucine [periplasm]
   Genes: SEED_fig_666_1451_peg_2366 or SEED_fig_666_1451_peg_3755 or SEED_fig_666_1451_peg_5548 or SEED_fig_666_1451_peg_58 or SEED_fig_666_1451_peg_978

126. L-lactate transport via diffusion (extracellular to periplasm)
   L-Lactate [extracellular space] ⇌ L-Lactate [periplasm]
   Genes: SEED_fig_666_1451_peg_2366 or SEED_fig_666_1451_peg_3755 or SEED_fig_666_1451_peg_978

127. L-lysine transport via diffusion (extracellular to periplasm)
   L-Lysine [extracellular space] ⇌ L-Lysine [periplasm]
   Genes: SEED_fig_666_1451_peg_2366 or SEED_fig_666_1451_peg_3755 or SEED_fig_666_1451_peg_5548 or SEED_fig_666_1451_peg_58 or SEED_fig_666_1451_peg_978

128. Malate transport via diffusion (extracellular to periplasm)
   L-Malate [extracellular space] ⇌ L-Malate [periplasm]
   Genes: SEED_fig_666_1451_peg_2366 or SEED_fig_666_1451_peg_3755 or SEED_fig_666_1451_peg_978

129. 2-O-alpha-mannosyl-D-glycerate transport via diffusion (extracellular to periplasm)
   2(alpha-D-Mannosyl)-D-glycerate [extracellular space] ⇌ 2(alpha-D-Mannosyl)-D-glycerate [periplasm]
   Genes: SEED_fig_666_1451_peg_2366 or SEED_fig_666_1451_peg_3755 or SEED_fig_666_1451_peg_978

130. D-mannose transport via diffusion (extracellular to periplasm)
   D-Mannose [extracellular space] ⇌ D-Mannose [periplasm]
   Genes: SEED_fig_666_1451_peg_2366 or SEED_fig_666_1451_peg_3755 or SEED_fig_666_1451_peg_978

131. Melibiose transport via diffusion (extracellular to periplasm)
   Melibiose [extracellular space] ⇌ Melibiose [periplasm]
   Genes: SEED_fig_666_1451_peg_2366 or SEED_fig_666_1451_peg_3755 or SEED_fig_666_1451_peg_978

132. Methanol transport via diffusion (extracellular to periplasm)
   Methanol [extracellular space] ⇌ Methanol [periplasm]
   Genes: SEED_fig_666_1451_peg_2366 or SEED_fig_666_1451_peg_3755 or SEED_fig_666_1451_peg_5548 or SEED_fig_666_1451_peg_58 or SEED_fig_666_1451_peg_978

133. L-methionine transport via diffusion (extracellular to periplasm)
   L-Methionine [extracellular space] ⇌ L-Methionine [periplasm]
   Genes: SEED_fig_666_1451_peg_2366 or SEED_fig_666_1451_peg_3755 or SEED_fig_666_1451_peg_978

134. Magnesium (Mg+2) transport via diffusion (extracellular to periplasm)
   Magnesium [extracellular space] ⇌ Magnesium [periplasm]
   Genes: SEED_fig_666_1451_peg_2366 or SEED_fig_666_1451_peg_3755 or SEED_fig_666_1451_peg_5548 or SEED_fig_666_1451_peg_58 or SEED_fig_666_1451_peg_978

135. Minocycline transport via diffusion (extracellular to periplasm)
   Minocycline [extracellular space] ⇌ Minocycline [periplasm]
   Genes: SEED_fig_666_1451_peg_2366 or SEED_fig_666_1451_peg_3755 or SEED_fig_666_1451_peg_978

136. Mannitol transport via diffusion (extracellular to periplasm)
   D-Mannitol [extracellular space] ⇌ D-Mannitol [periplasm]
   Genes: SEED_fig_666_1451_peg_2366 or SEED_fig_666_1451_peg_3755 or SEED_fig_666_1451_peg_978

137. Manganese (Mn+2) transport via diffusion (extracellular to periplasm)
   Mn2+ [extracellular space] ⇌ Mn2+ [periplasm]
   Genes: SEED_fig_666_1451_peg_2366 or SEED_fig_666_1451_peg_3755 or SEED_fig_666_1451_peg_5548 or SEED_fig_666_1451_peg_58 or SEED_fig_666_1451_peg_978

138. Molybdate transport via diffusion (extracellular to periplasm)
   Molybdate [extracellular space] ⇌ Molybdate [periplasm]
   Genes: SEED_fig_666_1451_peg_2366 or SEED_fig_666_1451_peg_3755 or SEED_fig_666_1451_peg_5548 or SEED_fig_666_1451_peg_58 or SEED_fig_666_1451_peg_978

139. Methanesulfonate transport via diffusion (extracellular to periplasm)
   Methanesulfonate [extracellular space] ⇌ Methanesulfonate [periplasm]
   Genes: SEED_fig_666_1451_peg_2366 or SEED_fig_666_1451_peg_3755 or SEED_fig_666_1451_peg_5548 or SEED_fig_666_1451_peg_58 or SEED_fig_666_1451_peg_978

140. Nitrious oxide transport via diffusion (extracellular to periplasm)
   Nitrous oxide [extracellular space] ⇌ Nitrous oxide [periplasm]
   Genes: SEED_fig_666_1451_peg_2366 or SEED_fig_666_1451_peg_3755 or SEED_fig_666_1451_peg_978

141. Nicotinic acid transport via diffusion (extracellular to periplasm)
   Nicotinate [extracellular space] ⇌ Nicotinate [periplasm]
   Genes: SEED_fig_666_1451_peg_2366 or SEED_fig_666_1451_peg_3755 or SEED_fig_666_1451_peg_978

142. Sodium transport via diffusion (extracellular to periplasm)
   Sodium [extracellular space] ⇌ Sodium [periplasm]
   Genes: SEED_fig_666_1451_peg_2366 or SEED_fig_666_1451_peg_3755 or SEED_fig_666_1451_peg_5548 or SEED_fig_666_1451_peg_58 or SEED_fig_666_1451_peg_978

143. Ammonia transport via diffusion (extracellular to periplasm)
   Ammonium [extracellular space] ⇌ Ammonium [periplasm]
   Genes: SEED_fig_666_1451_peg_2366 or SEED_fig_666_1451_peg_3755 or SEED_fig_666_1451_peg_5548 or SEED_fig_666_1451_peg_58 or SEED_fig_666_1451_peg_978 (can also be spontaneous)

144. Nickel transport via diffusion (extracellular to periplasm)
   Nickel [extracellular space] ⇌ Nickel [periplasm]
   Genes: SEED_fig_666_1451_peg_2366 or SEED_fig_666_1451_peg_3755 or SEED_fig_666_1451_peg_5548 or SEED_fig_666_1451_peg_58 or SEED_fig_666_1451_peg_978

145. NMN transport via diffusion (extracellular to periplasm)
   NMN [extracellular space] ⇌ NMN [periplasm]
   Genes: SEED_fig_666_1451_peg_2366 or SEED_fig_666_1451_peg_3755 or SEED_fig_666_1451_peg_978

146. Nitrite transport via diffusion (extracellular to periplasm)
   Nitrite [extracellular space] ⇌ Nitrite [periplasm]
   Genes: SEED_fig_666_1451_peg_2366 or SEED_fig_666_1451_peg_3755 or SEED_fig_666_1451_peg_5548 or SEED_fig_666_1451_peg_58 or SEED_fig_666_1451_peg_978

147. Nitrate transport via diffusion (extracellular to periplasm)
   Nitrate [extracellular space] ⇌ Nitrate [periplasm]
   Genes: SEED_fig_666_1451_peg_2366 or SEED_fig_666_1451_peg_3755 or SEED_fig_666_1451_peg_5548 or SEED_fig_666_1451_peg_58 or SEED_fig_666_1451_peg_978

148. Nitric oxide transport via diffusion (extracellular to periplasm)
   Nitric oxide [extracellular space] ⇌ Nitric oxide [periplasm]
   Genes: SEED_fig_666_1451_peg_2366 or SEED_fig_666_1451_peg_3755 or SEED_fig_666_1451_peg_978

149. Oxygen transport via diffusion (extracellular to periplasm)
   O2 [extracellular space] ⇌ O2 [periplasm]
   Genes: SEED_fig_666_1451_peg_2366 or SEED_fig_666_1451_peg_3755 or SEED_fig_666_1451_peg_978

150. Octanoate transport via diffusion (extracellular to periplasm)
   Octanoate (n-C8:0) [extracellular space] ⇌ Octanoate (n-C8:0) [periplasm]
   Genes: SEED_fig_666_1451_peg_2366 or SEED_fig_666_1451_peg_3755 or SEED_fig_666_1451_peg_978

151. Ornithine transport via diffusion (extracellular to periplasm)
   Ornithine [extracellular space] ⇌ Ornithine [periplasm]
   Genes: SEED_fig_666_1451_peg_2366 or SEED_fig_666_1451_peg_3755 or SEED_fig_666_1451_peg_978

152. Phenethylacetaldehyde transport via diffusion (extracellular to periplasm)
   Phenylacetaldehyde [extracellular space] ⇌ Phenylacetaldehyde [periplasm]
   Genes: SEED_fig_666_1451_peg_2366 or SEED_fig_666_1451_peg_3755 or SEED_fig_666_1451_peg_978

153. Phosphate transport via diffusion (extracellular to periplasm)
   Phosphate [extracellular space] ⇌ Phosphate [periplasm]
   Genes: SEED_fig_666_1451_peg_2366 or SEED_fig_666_1451_peg_3755 or SEED_fig_666_1451_peg_5548 or SEED_fig_666_1451_peg_58 or SEED_fig_666_1451_peg_978

154. Propionate transport via diffusion
   Propionate (n-C3:0) [extracellular space] ⇌ Propionate (n-C3:0) [periplasm]
   Genes: SEED_fig_666_1451_peg_2366 or SEED_fig_666_1451_peg_3755 or SEED_fig_666_1451_peg_5548 or SEED_fig_666_1451_peg_58 or SEED_fig_666_1451_peg_978

155. 3-phenylpropionate transport via diffusion (extracellular to periplasm)
   Phenylpropanoate [extracellular space] ⇌ Phenylpropanoate [periplasm]
   Genes: SEED_fig_666_1451_peg_2366 or SEED_fig_666_1451_peg_3755 or SEED_fig_666_1451_peg_978

156. L-Prolinylglycine transport via diffusion (extracellular to periplasm)
   L-Prolinylglycine [extracellular space] ⇌ L-Prolinylglycine [periplasm]
   Genes: SEED_fig_666_1451_peg_2366 or SEED_fig_666_1451_peg_3755 or SEED_fig_666_1451_peg_978

157. L-proline transport via diffusion (extracellular to periplasm)
   L-Proline [extracellular space] ⇌ L-Proline [periplasm]
   Genes: SEED_fig_666_1451_peg_2366 or SEED_fig_666_1451_peg_3755 or SEED_fig_666_1451_peg_978

158. Putrescine transport via diffusion (extracellular to periplasm)
   Putrescine [extracellular space] ⇌ Putrescine [periplasm]
   Genes: SEED_fig_666_1451_peg_2366 or SEED_fig_666_1451_peg_3755 or SEED_fig_666_1451_peg_978

159. Pyridoxamine transport via diffusion (extracellular)
   Pyridoxamine [extracellular space] ⇌ Pyridoxamine [periplasm]
   Genes: SEED_fig_666_1451_peg_2366 or SEED_fig_666_1451_peg_3755 or SEED_fig_666_1451_peg_978

160. Pyridoxine transport via diffusion (extracellular)
   Pyridoxine [extracellular space] ⇌ Pyridoxine [periplasm]
   Genes: SEED_fig_666_1451_peg_2366 or SEED_fig_666_1451_peg_3755 or SEED_fig_666_1451_peg_978

161. Pyruvate transport via diffusion (extracellular to periplasm)
   Pyruvate [extracellular space] ⇌ Pyruvate [periplasm]
   Genes: SEED_fig_666_1451_peg_2366 or SEED_fig_666_1451_peg_3755 or SEED_fig_666_1451_peg_5548 or SEED_fig_666_1451_peg_58 or SEED_fig_666_1451_peg_978

162. Quinate transport via diffusion (extracellular to periplasm)
   Quinate [extracellular space] ⇌ Quinate [periplasm]
   Genes: SEED_fig_666_1451_peg_2366 or SEED_fig_666_1451_peg_3755 or SEED_fig_666_1451_peg_978

163. Raffinose transport transport via diffusion extracellular to periplasm
   Raffinose [extracellular space] ⇌ Raffinose [periplasm]
   Genes: SEED_fig_666_1451_peg_1460 or SEED_fig_666_1451_peg_2366 or SEED_fig_666_1451_peg_3755 or SEED_fig_666_1451_peg_978

164. Ribose transport via diffusion (extracellular to periplasm)
   D-Ribose [extracellular space] ⇌ D-Ribose [periplasm]
   Genes: SEED_fig_666_1451_peg_2366 or SEED_fig_666_1451_peg_3755 or SEED_fig_666_1451_peg_978

165. Salicin transport transport via diffusion extracellular to periplasm
   Salicin [extracellular space] ⇌ Salicin [periplasm]
   Genes: SEED_fig_666_1451_peg_1460 or SEED_fig_666_1451_peg_2366 or SEED_fig_666_1451_peg_3755 or SEED_fig_666_1451_peg_978

166. D-sorbitol transport via diffusion (extracellular to periplasm)
   D-Sorbitol [extracellular space] ⇌ D-Sorbitol [periplasm]
   Genes: SEED_fig_666_1451_peg_2366 or SEED_fig_666_1451_peg_3755 or SEED_fig_666_1451_peg_978

167. L-serine transport via diffusion (extracellular to periplasm)
   L-Serine [extracellular space] ⇌ L-Serine [periplasm]
   Genes: SEED_fig_666_1451_peg_2366 or SEED_fig_666_1451_peg_3755 or SEED_fig_666_1451_peg_978

168. Sulfite transport via diffusion (extracellular to periplasm)
   Sulfite [extracellular space] ⇌ Sulfite [periplasm]
   Genes: SEED_fig_666_1451_peg_2366 or SEED_fig_666_1451_peg_3755 or SEED_fig_666_1451_peg_5548 or SEED_fig_666_1451_peg_58 or SEED_fig_666_1451_peg_978

169. Sulfate transport via diffusion (extracellular to periplasm)
   Sulfate [extracellular space] ⇌ Sulfate [periplasm]
   Genes: SEED_fig_666_1451_peg_2366 or SEED_fig_666_1451_peg_3755 or SEED_fig_666_1451_peg_5548 or SEED_fig_666_1451_peg_58 or SEED_fig_666_1451_peg_978

170. Spermidine transport via diffusion (extracellular to periplasm)
   Spermidine [extracellular space] ⇌ Spermidine [periplasm]
   Genes: SEED_fig_666_1451_peg_2366 or SEED_fig_666_1451_peg_3755 or SEED_fig_666_1451_peg_978

171. Succinate transport via diffusion (extracellular to periplasm)
   Succinate [extracellular space] ⇌ Succinate [periplasm]
   Genes: SEED_fig_666_1451_peg_2366 or SEED_fig_666_1451_peg_3755 or SEED_fig_666_1451_peg_978

172. Sucrose transport transport via diffusion (extracellular to periplasm)
   Sucrose [extracellular space] ⇌ Sucrose [periplasm]
   Genes: SEED_fig_666_1451_peg_2366 or SEED_fig_666_1451_peg_3755 or SEED_fig_666_1451_peg_978

173. Sucrose transport via permease
   Sucrose [periplasm] → Sucrose [cytosol]
   Genes: SEED_fig_666_1451_peg_3392

174. D-tartrate transport via diffusion (extracellular to periplasm)
   D-tartrate [extracellular space] ⇌ D-tartrate [periplasm]
   Genes: SEED_fig_666_1451_peg_2366 or SEED_fig_666_1451_peg_3755 or SEED_fig_666_1451_peg_978

175. Tartrate transport via diffusion (extracellular to periplasm)
   L-tartrate [extracellular space] ⇌ L-tartrate [periplasm]
   Genes: SEED_fig_666_1451_peg_2366 or SEED_fig_666_1451_peg_3755 or SEED_fig_666_1451_peg_978

176. Taurine transport via diffusion (extracellular to periplasm)
   Taurine [extracellular space] ⇌ Taurine [periplasm]
   Genes: SEED_fig_666_1451_peg_2366 or SEED_fig_666_1451_peg_3755 or SEED_fig_666_1451_peg_5548 or SEED_fig_666_1451_peg_58 or SEED_fig_666_1451_peg_978

177. Tetrathionate transport via diffusion extracellular to periplasm
   Tetrathionate [extracellular space] ⇌ Tetrathionate [periplasm]
   Genes: SEED_fig_666_1451_peg_2366 or SEED_fig_666_1451_peg_3755 or SEED_fig_666_1451_peg_978

178. Thymidine transport via diffusion (extracellular to periplasm)
   Thymidine [extracellular space] ⇌ Thymidine [periplasm]
   Genes: SEED_fig_666_1451_peg_2366 or SEED_fig_666_1451_peg_3755 or SEED_fig_666_1451_peg_978

179. Thiamine transport via diffusion (extracellular to periplasm)
   Thiamin [extracellular space] ⇌ Thiamin [periplasm]
   Genes: SEED_fig_666_1451_peg_2366 or SEED_fig_666_1451_peg_3755 or SEED_fig_666_1451_peg_978

180. L-threonine transport via diffusion (extracellular to periplasm)
   L-Threonine [extracellular space] ⇌ L-Threonine [periplasm]
   Genes: SEED_fig_666_1451_peg_2366 or SEED_fig_666_1451_peg_3755 or SEED_fig_666_1451_peg_978

181. Trimethylamine N-oxide transport via diffusion (extracellular to periplasm)
   Trimethylamine N-oxide [extracellular space] ⇌ Trimethylamine N-oxide [periplasm]
   Genes: SEED_fig_666_1451_peg_2366 or SEED_fig_666_1451_peg_3755 or SEED_fig_666_1451_peg_978

182. Trimethylamine transport via diffusion (extracellular to periplasm)
   Trimethylamine [extracellular space] ⇌ Trimethylamine [periplasm]
   Genes: SEED_fig_666_1451_peg_2366 or SEED_fig_666_1451_peg_3755 or SEED_fig_666_1451_peg_978

183. Trehalose transport via diffusion (extracellular to periplasm)
   Trehalose [extracellular space] ⇌ Trehalose [periplasm]
   Genes: SEED_fig_666_1451_peg_2366 or SEED_fig_666_1451_peg_3755 or SEED_fig_666_1451_peg_978

184. L-tryptophan transport via diffusion (extracellular to periplasm)
   L-Tryptophan [extracellular space] ⇌ L-Tryptophan [periplasm]
   Genes: SEED_fig_666_1451_peg_2366 or SEED_fig_666_1451_peg_3755 or SEED_fig_666_1451_peg_978

185. Thiosulfate transport via diffusion (extracellular to periplasm)
   Thiosulfate [extracellular space] ⇌ Thiosulfate [periplasm]
   Genes: SEED_fig_666_1451_peg_2366 or SEED_fig_666_1451_peg_3755 or SEED_fig_666_1451_peg_5548 or SEED_fig_666_1451_peg_58 or SEED_fig_666_1451_peg_978

186. Tetracycline transport via diffusion (extracellular to periplasm)
   Tetracycline [extracellular space] ⇌ Tetracycline [periplasm]
   Genes: SEED_fig_666_1451_peg_2366 or SEED_fig_666_1451_peg_3755 or SEED_fig_666_1451_peg_978

187. L-tyrosine transport via diffusion (extracellular to periplasm)
   L-Tyrosine [extracellular space] ⇌ L-Tyrosine [periplasm]
   Genes: SEED_fig_666_1451_peg_2366 or SEED_fig_666_1451_peg_3755 or SEED_fig_666_1451_peg_978

188. UDP-N-acetyl-D-glucosamine transport via diffusion (extracellular to periplasm)
   UDP-N-acetyl-D-glucosamine [extracellular space] ⇌ UDP-N-acetyl-D-glucosamine [periplasm]
   Genes: SEED_fig_666_1451_peg_2366 or SEED_fig_666_1451_peg_3755 or SEED_fig_666_1451_peg_978

189. UDP-N-acetyl-D-galactosamine transport via diffusion (extracellular to periplasm)
   UDP-N-acetyl-D-galactosamine [extracellular space] ⇌ UDP-N-acetyl-D-galactosamine [periplasm]
   Genes: SEED_fig_666_1451_peg_2366 or SEED_fig_666_1451_peg_3755 or SEED_fig_666_1451_peg_978

190. UDPgalactose transport via diffusion (extracellular to periplasm)
   UDPgalactose [extracellular space] ⇌ UDPgalactose [periplasm]
   Genes: SEED_fig_666_1451_peg_2366 or SEED_fig_666_1451_peg_3755 or SEED_fig_666_1451_peg_978

191. UDP-D-glucuronate transport via diffusion (extracellular to periplasm)
   UDP-D-glucuronate [extracellular space] ⇌ UDP-D-glucuronate [periplasm]
   Genes: SEED_fig_666_1451_peg_2366 or SEED_fig_666_1451_peg_3755 or SEED_fig_666_1451_peg_978

192. UDPglucose transport via diffusion (extracellular to periplasm)
   UDPglucose [extracellular space] ⇌ UDPglucose [periplasm]
   Genes: SEED_fig_666_1451_peg_2366 or SEED_fig_666_1451_peg_3755 or SEED_fig_666_1451_peg_978

193. UMP transport via diffusion (extracellular to periplasm)
   UMP [extracellular space] ⇌ UMP [periplasm]
   Genes: SEED_fig_666_1451_peg_2366 or SEED_fig_666_1451_peg_3755 or SEED_fig_666_1451_peg_978

194. Uracil transport via diffusion (extracellular to periplasm)
   Uracil [extracellular space] ⇌ Uracil [periplasm]
   Genes: SEED_fig_666_1451_peg_2366 or SEED_fig_666_1451_peg_3755 or SEED_fig_666_1451_peg_978

195. Urea transport via diffusion (extracellular to periplasm)
   Urea [extracellular space] ⇌ Urea [periplasm]
   Genes: SEED_fig_666_1451_peg_2366 or SEED_fig_666_1451_peg_3755 or SEED_fig_666_1451_peg_978

196. L-valine transport via diffusion (extracellular to periplasm)
   L-Valine [extracellular space] ⇌ L-Valine [periplasm]
   Genes: SEED_fig_666_1451_peg_2366 or SEED_fig_666_1451_peg_3755 or SEED_fig_666_1451_peg_5548 or SEED_fig_666_1451_peg_58 or SEED_fig_666_1451_peg_978

197. Xanthine transport via diffusion (extracellular to periplasm)
   Xanthine [extracellular space] ⇌ Xanthine [periplasm]
   Genes: SEED_fig_666_1451_peg_2366 or SEED_fig_666_1451_peg_3755 or SEED_fig_666_1451_peg_978

198. XMP transport via diffusion (extracellular to periplasm)
   Xanthosine 5'-phosphate [extracellular space] ⇌ Xanthosine 5'-phosphate [periplasm]
   Genes: SEED_fig_666_1451_peg_2366 or SEED_fig_666_1451_peg_3755 or SEED_fig_666_1451_peg_978

199. Xanthosine transport via diffusion (extracellular to periplasm)
   Xanthosine [extracellular space] ⇌ Xanthosine [periplasm]
   Genes: SEED_fig_666_1451_peg_2366 or SEED_fig_666_1451_peg_3755 or SEED_fig_666_1451_peg_978

200. D-xylose transport via diffusion (extracellular to periplasm)
   D-Xylose [extracellular space] ⇌ D-Xylose [periplasm]
   Genes: SEED_fig_666_1451_peg_2366 or SEED_fig_666_1451_peg_3755 or SEED_fig_666_1451_peg_978

201. L-xylulose transport via diffusion (extracellular to periplasm)
   L-Xylulose [extracellular space] ⇌ L-Xylulose [periplasm]
   Genes: SEED_fig_666_1451_peg_2366 or SEED_fig_666_1451_peg_3755 or SEED_fig_666_1451_peg_978

202. Zinc (Zn+2) transport via diffusion (extracellular to periplasm)
   Zinc [extracellular space] ⇌ Zinc [periplasm]
   Genes: SEED_fig_666_1451_peg_2366 or SEED_fig_666_1451_peg_3755 or SEED_fig_666_1451_peg_5548 or SEED_fig_666_1451_peg_58 or SEED_fig_666_1451_peg_978